One subsystem of SRR9275057.asm1 (Gibbons-Lab/2021_microbiome_course_data), a genome-scale metabolic model of an organism or community that the file does not name: 5 reactions and 8 genes.
The model file names no subsystems; reactions are grouped by the subsystem or pathway that their identifiers have in BiGG, VMH, KEGG or MetaCyc, so a group may be only a fragment of its pathway.

1. Aminoacetone:oxygen oxidoreductase(deaminating)(flavin-containing), EC 1.4.3.21, 1.4.3.4, 1.4.3.6
   Aminoacetone + H2O + O2 => Hydrogen peroxide + Methylglyoxal + Ammonium  (cytosol)

2. Aldose reductase (methylglyoxal), EC 1.1.1.-
   H+ + Methylglyoxal + NADPH => Acetol cytosol + NADP+  (cytosol)
   Genes: k141_111_12 or k141_125_74 or k141_151_139 or k141_161_6 or k141_53_30

3. Hydroxyacylglutathione hydrolase, EC 3.1.2.6
   H2O + (R)-S-Lactoylglutathione => Reduced glutathione + H+ + D-Lactate  (cytosol)
   Genes: k141_131_11

4. Lacaldehyde reductase (R-propane-1,2-diol forming), EC 1.1.1.77
   H+ + D-Lactaldehyde + NADH <=> (R)-Propane-1,2-diol + NAD+  (cytosol)
   Genes: k141_111_2

5. Methylglyoxal synthase, EC 4.2.3.3
   Dihydroxyacetone phosphate => Methylglyoxal + Phosphate  (cytosol)
   Genes: k141_151_123 (can also be spontaneous)

Subsystem: Methylglyoxal Metabolism